One subsystem of SRR9222483.asm1 (Gibbons-Lab/2021_microbiome_course_data), a genome-scale metabolic model of an organism or community that the file does not name: 27 reactions and 31 genes.
The model file names no subsystems; reactions are grouped by the subsystem or pathway that their identifiers have in BiGG, VMH, KEGG or MetaCyc, so a group may be only a fragment of its pathway.

reaction | equation | compartment | EC | gene rule | PMID
Adenylosuccinate synthase | L-Aspartate + GTP + IMP -> N6-(1,2-Dicarboxyethyl)-AMP + GDP + 2 H+ + Phosphate | cytosol | 6.3.4.4 | k141_199_31 | -
Adenylsuccinate lyase | N6-(1,2-Dicarboxyethyl)-AMP <-> AMP + Fumarate | cytosol | 4.3.2.2 | k141_191_104 | -
Adenylosuccinate lyase | (S)-2-[5-Amino-1-(5-phospho-D-ribosyl)imidazole-4-carboxamido]succinate <-> 5-Amino-1-(5-Phospho-D-ribosyl)imidazole-4-carboxamide + Fumarate | cytosol | 4.3.2.2 | k141_191_104 | -
Phosphoribosylaminoimidazolecarboxamide formyltransferase | 10-Formyltetrahydrofolate + 5-Amino-1-(5-Phospho-D-ribosyl)imidazole-4-carboxamide <-> 5-Formamido-1-(5-phospho-D-ribosyl)imidazole-4-carboxamide + 5,6,7,8-Tetrahydrofolate | cytosol | 2.1.2.3 | k141_202_10 or k141_54_193 | -
IMP cyclohydrolase | H2O + IMP <-> 5-Formamido-1-(5-phospho-D-ribosyl)imidazole-4-carboxamide | cytosol | 2.1.2.3, 3.5.4.10 | k141_202_10 or k141_54_193 | -
Phosphoribosylglycinamide formyltransferase | 10-Formyltetrahydrofolate + N1-(5-Phospho-D-ribosyl)glycinamide <-> N2-Formyl-N1-(5-phospho-D-ribosyl)glycinamide + H+ + 5,6,7,8-Tetrahydrofolate | cytosol | 2.1.2.2 | k141_100_89 or k141_194_19 | -
Phosphoribosylformylglycinamidine synthase | ATP + N2-Formyl-N1-(5-phospho-D-ribosyl)glycinamide + L-Glutamine + H2O -> ADP + 2-(Formamido)-N1-(5-phospho-D-ribosyl)acetamidine + L-Glutamate + 2 H+ + Phosphate | cytosol | 6.3.5.3 | k141_25_10 | -
Phosphoribosylaminoimidazole synthase | ATP + 2-(Formamido)-N1-(5-phospho-D-ribosyl)acetamidine -> ADP + 5-amino-1-(5-phospho-D-ribosyl)imidazole + H+ + Phosphate | cytosol | 6.3.3.1 | k141_194_19 | -
Phosphoribosylaminoimidazole carboxylase | 5-amino-1-(5-phospho-D-ribosyl)imidazole + ATP + Bicarbonate -> 5-phosphoribosyl-5-carboxyaminoimidazole + ADP + H+ + Phosphate | cytosol | 6.3.4.18 | k141_206_58 | -
Phosphoribosylaminoimidazole carboxylase (mutase rxn) | 5-amino-1-(5-phospho-D-ribosyl)imidazole-4-carboxylate <-> 5-phosphoribosyl-5-carboxyaminoimidazole | cytosol | 5.4.99.18 | k141_206_58 | -
Fumarate dependent DHORD | (S)-Dihydroorotate + Fumarate -> Orotate + Succinate | cytosol | 1.3.98.1 | k141_104_20 or k141_142_45 or k141_213_1 | -
Orotate phosphoribosyltransferase | Orotidine 5'-phosphate + Diphosphate <-> Orotate + 5-Phospho-alpha-D-ribose 1-diphosphate | cytosol | 2.4.2.10 | k141_184_6 | -
Glutamine phosphoribosyldiphosphate amidotransferase | L-Glutamine + H2O + 5-Phospho-alpha-D-ribose 1-diphosphate -> L-Glutamate + Diphosphate + 5-Phospho-beta-D-ribosylamine | cytosol | 2.4.2.14 | k141_26_3 or k141_90_16 | -
Phosphoribosylglycinamide synthase | ATP + Glycine + 5-Phospho-beta-D-ribosylamine <-> ADP + N1-(5-Phospho-D-ribosyl)glycinamide + H+ + Phosphate | cytosol | 6.3.4.13 | k141_194_19 | -
Aspartate carbamoyltransferase | L-Aspartate + Carbamoyl phosphate -> N-Carbamoyl-L-aspartate + H+ + Phosphate | cytosol | 2.1.3.2 | k141_175_28 or k141_26_1 or (k141_160_17 and k141_175_28) | -
Dihydroorotase | (S)-Dihydroorotate + H2O <-> N-Carbamoyl-L-aspartate + H+ | cytosol | 3.5.2.3 | k141_160_17 or k141_26_1 or k141_59_39 | -
CTP synthase (glutamine) | ATP + L-Glutamine + H2O + UTP -> ADP + CTP + L-Glutamate + 2 H+ + Phosphate | cytosol | 6.3.4.2 | k141_148_57 | -
Dihydoorotic acid dehydrogenase (quinone8) | (S)-Dihydroorotate + Ubiquinone-8 -> Orotate + Ubiquinol-8 | cytosol | - | k141_142_45 or (k141_142_45 and k141_213_2) or (k141_213_1 and k141_213_2) | -
Dihydroorotic acid (menaquinone-8) | (S)-Dihydroorotate + Menaquinone 8 -> Menaquinol 8 + Orotate | cytosol | - | k141_142_45 or (k141_142_45 and k141_213_2) or (k141_213_1 and k141_213_2) | -
Dihydoorotic acid dehydrogenase  irreversible | (S)-Dihydroorotate + O2 -> Hydrogen peroxide + Orotate | cytosol | 1.3.99.11 | k141_213_1 | -
IMP dehydrogenase | H2O + IMP + NAD+ -> H+ + NADH + Xanthosine 5'-phosphate | cytosol | 1.1.1.205 | k141_167_86 or k141_54_219 | -
GMP synthase | ATP + Ammonium + Xanthosine 5'-phosphate -> AMP + GMP + 2 H+ + Diphosphate | cytosol | 6.3.5.2 | k141_193_54 or k141_77_30 or k141_77_31 | -
Guanylate kinase  GMPdATP | DATP + GMP <-> DADP + GDP | cytosol | 2.7.4.8 | k141_77_16 | -
GMP synthase | ATP + L-Glutamine + H2O + Xanthosine 5'-phosphate -> AMP + L-Glutamate + GMP + 2 H+ + Diphosphate | cytosol | 6.3.5.2 | k141_193_54 or k141_77_30 or k141_77_31 | -
Orotidine-5'-phosphate decarboxylase | H+ + Orotidine 5'-phosphate -> CO2 + UMP | cytosol | 4.1.1.23 | k141_30_20 | -
Phosphoribosylaminoimidazolesuccinocarboxamide synthase | 5-amino-1-(5-phospho-D-ribosyl)imidazole-4-carboxylate + L-Aspartate + ATP -> (S)-2-[5-Amino-1-(5-phospho-D-ribosyl)imidazole-4-carboxamido]succinate + ADP + H+ + Phosphate | cytosol | 6.3.2.6 | k141_64_42 | -
YUMP synthetase | Alpha-D-Ribose 5-phosphate + Uracil <-> H2O + Pseudouridine 5 phosphate | cytosol | - | k141_167_127 or (k141_191_103 and k141_82_60) | -

Subsystem: Purine and Pyrimidine Biosynthesis